Alternate Carbon Metabolism in Saccharomyces cerevisiae S288C
Subsystem of Model Exported from COBRA Toolbox (rangel10/tesis-repo), a genome-scale metabolic model of Saccharomyces cerevisiae S288C. It holds 27 reactions and 42 genes.

- UDPglucose => 1 3 beta D Glucan + H+ + UDP in the cytoplasm. 1 3 beta glucan synthase, encoded by (ELO2 and GSC2 and GAS2) or (ELO2 and GSC2 and GAS3) or (ELO2 and FKS3 and GAS3) or (ELO2 and FKS1 and GAS4) or (ELO2 and FKS3 and GAS4) or (ELO2 and GSC2 and GAS5) or (ELO2 and FKS1 and GAS5) or (ELO2 and FKS3 and GAS5) or (ELO2 and FKS1 and GAS2) or (ELO2 and FKS3 and GAS2) or (ELO2 and GSC2 and GAS4) or (ELO2 and FKS1 and GAS3) or (ELO2 and GSC2 and GAS1) or (ELO2 and FKS1 and GAS1) or (ELO2 and FKS3 and GAS1).
- UDPglucose => 1 6 beta D Glucan + H+ + UDP in the cytoplasm. 1 6 beta glucan synthase, encoded by KRE6 or SKN1.
- 2 Acetaldehyde => R Acetoin in the cytoplasm. Acetaldehyde condensation, encoded by PDC1 or PDC6 or PDC5.
- R R 2 3 Butanediol + Nicotinamide adenine dinucleotide <=> R Acetoin + H+ + Nicotinamide adenine dinucleotide - reduced in the cytoplasm. R R  butanediol dehydrogenase (EC 1.1.1.4), encoded by BDH1.
- H2O + Pectin => D-Galacturonate in the extracellular space. Endopolygalacturonase  extracellular, encoded by PGU1.
- Aminoacetone + H2O + O2 => Hydrogen peroxide + Methylglyoxal + Ammonium in the cytoplasm. Aminoacetone:oxygen oxidoreductase(deaminating)(flavin-containing) (EC 1.4.3.21, 1.4.3.4, 1.4.3.6), no gene assigned.
- H+ + Methylglyoxal + Nicotinamide adenine dinucleotide phosphate - reduced => L-Lactaldehyde + Nicotinamide adenine dinucleotide phosphate in the cytoplasm. L-Lactaldehyde:NADP+ 1-oxidoreductase (EC 1.1.1.283, 1.2.1.49), encoded by GRE2 or GRE3.
- H2O + L-Lactaldehyde + Nicotinamide adenine dinucleotide => 2 H+ + L-Lactate + Nicotinamide adenine dinucleotide - reduced in the cytoplasm. Lactaldehyde dehydrogenase (EC 1.2.1.22), no gene assigned.
- Reduced glutathione + Methylglyoxal => (R)-S-Lactoylglutathione in the cytoplasm. Lactoylglutathione lyase (EC 4.4.1.5), encoded by GLO1.
- H2O + (R)-S-Lactoylglutathione => Reduced glutathione + H+ + D-Lactate in the cytoplasm. Hydroxyacylglutathione hydrolase (EC 3.1.2.6), encoded by GLO2.
- 2 Ferricytochrome c C42H52FeN8O6S2 [mitochondrion] + D-Lactate [cytoplasm] => 2 Ferrocytochrome c C42H53FeN8O6S2 [mitochondrion] + Pyruvate [cytoplasm]. D lactate dehydrogenase  cytosolicmitochondrial, encoded by (CYC1 and DLD1) or (CYC7 and DLD1) or (CYC1 and DLD3) or (CYC7 and DLD3).
- H2O + UDPglucose => 1 4 alpha D Glucosyl n + H+ + UDP in the cytoplasm. Glycogen  starch  synthase, encoded by (GLG1 and GSY1) or (GLG2 and GSY1) or (GLG1 and GSY2) or (GLG2 and GSY2).
- 1 4 alpha D Glucosyl n => Glycogen + H2O in the cytoplasm. 1 4 alpha glucan branching enzyme, encoded by GLC3.
- Glycogen + H2O => D-Glucose in the cytoplasm. Glucan 1 4 alpha glucosidase, encoded by GDB1.
- D-Glucose + H+ + Nicotinamide adenine dinucleotide phosphate - reduced => Nicotinamide adenine dinucleotide phosphate + D-Sorbitol in the cytoplasm. D sorbitol reductase (EC 1.1.1.19, 1.1.1.2, 1.1.1.21), encoded by GRE3.
- Nicotinamide adenine dinucleotide + D-Sorbitol => D-Fructose + H+ + Nicotinamide adenine dinucleotide - reduced in the cytoplasm. D sorbitol dehydrogenase  D fructose producing (EC 1.1.1.14, 1.1.1.15), encoded by SOR1.
- Glycogen + Phosphate => D-Glucose 1-phosphate in the cytoplasm. Glycogen phosphorylase, encoded by GPH1.
- H2O + (R)-S-Lactoylglutathione => Reduced glutathione + H+ + D-Lactate in the mitochondrion. Hydroxyacylglutathione hydrolase  mitochondrial (EC 3.1.2.6), encoded by GLO4.
- Glycogen + H2O => D-Glucose in the vacuole. Glucan 1 4 alpha glucosidase  vacuole, encoded by SGA1.
- UDPglucose => Glycogen + H+ + UDP in the cytoplasm. Glycogen synthase  UDPGlc, encoded by (GLG1 and GSY2) or (GLG1 and GSY1) or (GLG2 and GSY1) or (GLG2 and GSY2).
- Dihydroxyacetone phosphate => Methylglyoxal + Phosphate in the cytoplasm. Methylglyoxal synthase (EC 4.2.3.3), no gene assigned.
- Nicotinamide adenine dinucleotide + L Sorbitol => H+ + Nicotinamide adenine dinucleotide - reduced + L Sorbose in the cytoplasm. L sorbitol dehydrogenase  L sorbose producing (EC 1.1.1.14), encoded by SOR1.
- H2O + Sucrose => D-Fructose + D-Glucose in the extracellular space. Sucrose hydrolyzing enxyme  extracellular (EC 2.4.1.10, 2.4.1.4, 2.4.1.9), encoded by SUC2.
- D-Glucose 6-phosphate + UDPglucose => H+ + Alpha,alpha'-Trehalose 6-phosphate + UDP in the cytoplasm. Alpha,alpha-trehalose-phosphate synthase (UDP-forming) (EC 2.4.1.15), encoded by (TPS1 and TPS2 and TSL1) or (TPS1 and TPS2 and TPS3).
- H2O + Alpha,alpha'-Trehalose 6-phosphate => Phosphate + Trehalose in the cytoplasm. Trehalose-phosphatase (EC 3.1.3.12), encoded by (TPS1 and TPS2 and TSL1) or (TPS1 and TPS2 and TPS3).
- H2O + Trehalose => 2 D-Glucose in the cytoplasm. Alpha,alpha-trehalase (EC 3.2.1.28), encoded by NTH1 or NTH2.
- H2O + Trehalose => 2 D-Glucose in the vacuole. Alpha alpha trehalase  vacuolar (EC 3.2.1.28), encoded by ATH1.

Genes: ELO2, GSC2, GAS2, GAS3, FKS3, FKS1, GAS4, GAS5, GAS1, KRE6, SKN1, PDC1, PDC6, PDC5, BDH1, PGU1, CYC1, DLD1, CYC7, DLD3, GLC3, GLG1, GSY1, GLG2, GSY2, GLO2, GLO4, GDB1, SGA1, GPH1, GRE2, GRE3, GLO1, SOR1, SUC2, TPS1, TPS2, TSL1, TPS3, NTH1, NTH2, ATH1